Metabolic pathways - Pseudomonas aeruginosa NCGM2.S1 (part 1 of 11)
KEGG pathway pnc01100
Organism: Pseudomonas aeruginosa NCGM2.S1 (Prokaryotes > Bacteria > other Gammaproteobacteria > Pseudomonas)
Projected from a reference pathway through KEGG orthologs, so not all of it need apply to this organism.
Class: Pathway map

Fatty acid biosynthesis, elongation (module M00083, complete in this genome):
Step 1: Acetyl-[acyl-carrier protein] + Malonyl-[acyl-carrier protein] <=> Acetoacetyl-[acp]. Acetyl-[acyl-carrier protein] + Malonyl-[acyl-carrier protein] <=> Acetoacetyl-[acp] + CO2 + Acyl-carrier protein (R04355, EC 2.3.1.179, 2.3.1.41). Catalysed by 3-oxoacyl-[acyl-carrier-protein] synthase I: NCGM2_0103, fabB (NCGM2_2500); 3-oxoacyl-[acyl-carrier-protein] synthase II: fabF2 (NCGM2_2266), fabF1 (NCGM2_4077).
Step 2: Acetoacetyl-[acp] <=> (3R)-3-Hydroxybutanoyl-[acyl-carrier protein]. (3R)-3-Hydroxybutanoyl-[acyl-carrier protein] + NADP+ <=> Acetoacetyl-[acp] + NADPH + H+ (R04533, EC 1.1.1.100). Catalysed by 3-oxoacyl-[acyl-carrier protein] reductase: fabG (NCGM2_0190), fabG (NCGM2_0746), fabG (NCGM2_1214), NCGM2_2355, fabG (NCGM2_4080), fabG (NCGM2_5290), fabG (NCGM2_6304).
Step 3: (3R)-3-Hydroxybutanoyl-[acyl-carrier protein] <=> But-2-enoyl-[acyl-carrier protein]. (3R)-3-Hydroxybutanoyl-[acyl-carrier protein] <=> But-2-enoyl-[acyl-carrier protein] + H2O (R04428, EC 4.2.1.59). Catalysed by 3-hydroxyacyl-[acyl-carrier protein] dehydratase / trans-2-decenoyl-[acyl-carrier protein] isomerase: fabA (NCGM2_2501); 3-hydroxyacyl-[acyl-carrier-protein] dehydratase: fabZ (NCGM2_4776).
Step 4: But-2-enoyl-[acyl-carrier protein] <=> Butyryl-[acp]. Butyryl-[acp] + NAD+ <=> But-2-enoyl-[acyl-carrier protein] + NADH + H+ (R04429, EC 1.3.1.9). Catalysed by enoyl-[acyl-carrier protein] reductase I: fabI (NCGM2_2718); enoyl-[acyl-carrier protein] reductase / trans-2-enoyl-CoA reductase (NAD+): NCGM2_4062. Alternatively: Butyryl-[acp] + NADP+ <=> But-2-enoyl-[acyl-carrier protein] + NADPH + H+ (R04430, EC 1.3.1.10). Catalysed by enoyl-[acyl-carrier protein] reductase I: fabI.
Step 5: Butyryl-[acp] + Malonyl-[acyl-carrier protein] <=> 3-Oxohexanoyl-[acp]. Butyryl-[acp] + Malonyl-[acyl-carrier protein] <=> 3-Oxohexanoyl-[acp] + CO2 + Acyl-carrier protein (R04952, EC 2.3.1.179, 2.3.1.41). Catalysed by 3-oxoacyl-[acyl-carrier-protein] synthase I: NCGM2_0103, fabB; 3-oxoacyl-[acyl-carrier-protein] synthase II: fabF2, fabF1.
Step 6: 3-Oxohexanoyl-[acp] <=> (3R)-3-Hydroxyhexanoyl-[acyl-carrier protein]. (3R)-3-Hydroxyhexanoyl-[acyl-carrier protein] + NADP+ <=> 3-Oxohexanoyl-[acp] + NADPH + H+ (R04953, EC 1.1.1.100). Catalysed by 3-oxoacyl-[acyl-carrier protein] reductase: fabG, NCGM2_2355.
Step 7: (3R)-3-Hydroxyhexanoyl-[acyl-carrier protein] <=> trans-Hex-2-enoyl-[acp]. (3R)-3-Hydroxyhexanoyl-[acyl-carrier protein] <=> trans-Hex-2-enoyl-[acp] + H2O (R04954, EC 4.2.1.59). Catalysed by 3-hydroxyacyl-[acyl-carrier protein] dehydratase / trans-2-decenoyl-[acyl-carrier protein] isomerase: fabA; 3-hydroxyacyl-[acyl-carrier-protein] dehydratase: fabZ.
Step 8: trans-Hex-2-enoyl-[acp] <=> Hexanoyl-[acp]. Hexanoyl-[acp] + NAD+ <=> trans-Hex-2-enoyl-[acp] + NADH + H+ (R04955, EC 1.3.1.9). Catalysed by enoyl-[acyl-carrier protein] reductase I: fabI; enoyl-[acyl-carrier protein] reductase / trans-2-enoyl-CoA reductase (NAD+): NCGM2_4062. Alternatively: Hexanoyl-[acp] + NADP+ <=> trans-Hex-2-enoyl-[acp] + NADPH + H+ (R04956, EC 1.3.1.10). Catalysed by enoyl-[acyl-carrier protein] reductase I: fabI.
Step 9: Hexanoyl-[acp] + Malonyl-[acyl-carrier protein] <=> 3-Oxooctanoyl-[acp]. Hexanoyl-[acp] + Malonyl-[acyl-carrier protein] <=> 3-Oxooctanoyl-[acp] + CO2 + Acyl-carrier protein (R04957, EC 2.3.1.179, 2.3.1.41). Catalysed by 3-oxoacyl-[acyl-carrier-protein] synthase I: NCGM2_0103, fabB; 3-oxoacyl-[acyl-carrier-protein] synthase II: fabF2, fabF1.
Step 10: 3-Oxooctanoyl-[acp] <=> (3R)-3-Hydroxyoctanoyl-[acyl-carrier protein]. (3R)-3-Hydroxyoctanoyl-[acyl-carrier protein] + NADP+ <=> 3-Oxooctanoyl-[acp] + NADPH + H+ (R04536, EC 1.1.1.100). Catalysed by 3-oxoacyl-[acyl-carrier protein] reductase: fabG, NCGM2_2355.
Step 11: (3R)-3-Hydroxyoctanoyl-[acyl-carrier protein] <=> trans-Oct-2-enoyl-[acp]. (3R)-3-Hydroxyoctanoyl-[acyl-carrier protein] <=> trans-Oct-2-enoyl-[acp] + H2O (R04537, EC 4.2.1.59). Catalysed by 3-hydroxyacyl-[acyl-carrier protein] dehydratase / trans-2-decenoyl-[acyl-carrier protein] isomerase: fabA; 3-hydroxyacyl-[acyl-carrier-protein] dehydratase: fabZ.
Step 12: trans-Oct-2-enoyl-[acp] <=> Octanoyl-[acp]. Octanoyl-[acp] + NAD+ <=> trans-Oct-2-enoyl-[acp] + NADH + H+ (R04958, EC 1.3.1.9). Catalysed by enoyl-[acyl-carrier protein] reductase I: fabI; enoyl-[acyl-carrier protein] reductase / trans-2-enoyl-CoA reductase (NAD+): NCGM2_4062. Alternatively: Octanoyl-[acp] + NADP+ <=> trans-Oct-2-enoyl-[acp] + NADPH + H+ (R04959, EC 1.3.1.10). Catalysed by enoyl-[acyl-carrier protein] reductase I: fabI.
Step 13: Octanoyl-[acp] + Malonyl-[acyl-carrier protein] <=> 3-Oxodecanoyl-[acp]. Octanoyl-[acp] + Malonyl-[acyl-carrier protein] <=> 3-Oxodecanoyl-[acp] + CO2 + Acyl-carrier protein (R04960, EC 2.3.1.179, 2.3.1.41). Catalysed by 3-oxoacyl-[acyl-carrier-protein] synthase I: NCGM2_0103, fabB; 3-oxoacyl-[acyl-carrier-protein] synthase II: fabF2, fabF1.
Step 14: 3-Oxodecanoyl-[acp] <=> (3R)-3-Hydroxydecanoyl-[acyl-carrier protein]. (3R)-3-Hydroxydecanoyl-[acyl-carrier protein] + NADP+ <=> 3-Oxodecanoyl-[acp] + NADPH (R04534, EC 1.1.1.100). Catalysed by 3-oxoacyl-[acyl-carrier protein] reductase: fabG, NCGM2_2355.
Step 15: (3R)-3-Hydroxydecanoyl-[acyl-carrier protein] <=> trans-Dec-2-enoyl-[acp]. (3R)-3-Hydroxydecanoyl-[acyl-carrier protein] <=> trans-Dec-2-enoyl-[acp] + H2O (R04535, EC 4.2.1.59). Catalysed by 3-hydroxyacyl-[acyl-carrier protein] dehydratase / trans-2-decenoyl-[acyl-carrier protein] isomerase: fabA; 3-hydroxyacyl-[acyl-carrier-protein] dehydratase: fabZ.
Step 16: trans-Dec-2-enoyl-[acp] <=> Decanoyl-[acp]. Decanoyl-[acp] + NAD+ <=> trans-Dec-2-enoyl-[acp] + NADH + H+ (R04961, EC 1.3.1.9). Catalysed by enoyl-[acyl-carrier protein] reductase I: fabI; enoyl-[acyl-carrier protein] reductase / trans-2-enoyl-CoA reductase (NAD+): NCGM2_4062. Alternatively: Decanoyl-[acp] + NADP+ <=> trans-Dec-2-enoyl-[acp] + NADPH + H+ (R04962, EC 1.3.1.10). Catalysed by enoyl-[acyl-carrier protein] reductase I: fabI.
Step 17: Decanoyl-[acp] + Malonyl-[acyl-carrier protein] <=> 3-Oxododecanoyl-[acp]. Decanoyl-[acp] + Malonyl-[acyl-carrier protein] <=> 3-Oxododecanoyl-[acp] + CO2 + Acyl-carrier protein (R04963, EC 2.3.1.179, 2.3.1.41). Catalysed by 3-oxoacyl-[acyl-carrier-protein] synthase I: NCGM2_0103, fabB; 3-oxoacyl-[acyl-carrier-protein] synthase II: fabF2, fabF1.
Step 18: 3-Oxododecanoyl-[acp] <=> (3R)-3-Hydroxydodecanoyl-[acyl-carrier protein]. (3R)-3-Hydroxydodecanoyl-[acyl-carrier protein] + NADP+ <=> 3-Oxododecanoyl-[acp] + NADPH + H+ (R04964, EC 1.1.1.100). Catalysed by 3-oxoacyl-[acyl-carrier protein] reductase: fabG, NCGM2_2355.
Step 19: (3R)-3-Hydroxydodecanoyl-[acyl-carrier protein] <=> trans-Dodec-2-enoyl-[acp]. (3R)-3-Hydroxydodecanoyl-[acyl-carrier protein] <=> trans-Dodec-2-enoyl-[acp] + H2O (R04965, EC 4.2.1.59). Catalysed by 3-hydroxyacyl-[acyl-carrier protein] dehydratase / trans-2-decenoyl-[acyl-carrier protein] isomerase: fabA; 3-hydroxyacyl-[acyl-carrier-protein] dehydratase: fabZ.
Step 20: trans-Dodec-2-enoyl-[acp] <=> Dodecanoyl-[acyl-carrier protein]. Dodecanoyl-[acyl-carrier protein] + NAD+ <=> trans-Dodec-2-enoyl-[acp] + NADH + H+ (R04724, EC 1.3.1.9). Catalysed by enoyl-[acyl-carrier protein] reductase I: fabI; enoyl-[acyl-carrier protein] reductase / trans-2-enoyl-CoA reductase (NAD+): NCGM2_4062. Alternatively: Dodecanoyl-[acyl-carrier protein] + NADP+ <=> trans-Dodec-2-enoyl-[acp] + NADPH + H+ (R04725, EC 1.3.1.10). Catalysed by enoyl-[acyl-carrier protein] reductase I: fabI.
Step 21: Dodecanoyl-[acyl-carrier protein] + Malonyl-[acyl-carrier protein] <=> 3-Oxotetradecanoyl-[acp]. Dodecanoyl-[acyl-carrier protein] + Malonyl-[acyl-carrier protein] <=> 3-Oxotetradecanoyl-[acp] + CO2 + Acyl-carrier protein (R04726, EC 2.3.1.179, 2.3.1.41). Catalysed by 3-oxoacyl-[acyl-carrier-protein] synthase I: NCGM2_0103, fabB; 3-oxoacyl-[acyl-carrier-protein] synthase II: fabF2, fabF1.
Step 22: 3-Oxotetradecanoyl-[acp] <=> (3R)-3-Hydroxytetradecanoyl-[acyl-carrier protein]. (3R)-3-Hydroxytetradecanoyl-[acyl-carrier protein] + NADP+ <=> 3-Oxotetradecanoyl-[acp] + NADPH + H+ (R04566, EC 1.1.1.100). Catalysed by 3-oxoacyl-[acyl-carrier protein] reductase: fabG, NCGM2_2355.
Step 23: (3R)-3-Hydroxytetradecanoyl-[acyl-carrier protein] <=> trans-Tetradec-2-enoyl-[acp]. (3R)-3-Hydroxytetradecanoyl-[acyl-carrier protein] <=> trans-Tetradec-2-enoyl-[acp] + H2O (R04568, EC 4.2.1.59). Catalysed by 3-hydroxyacyl-[acyl-carrier protein] dehydratase / trans-2-decenoyl-[acyl-carrier protein] isomerase: fabA; 3-hydroxyacyl-[acyl-carrier-protein] dehydratase: fabZ.
Step 24: trans-Tetradec-2-enoyl-[acp] <=> Tetradecanoyl-[acp]. Tetradecanoyl-[acp] + NAD+ <=> trans-Tetradec-2-enoyl-[acp] + NADH + H+ (R04966, EC 1.3.1.9). Catalysed by enoyl-[acyl-carrier protein] reductase I: fabI; enoyl-[acyl-carrier protein] reductase / trans-2-enoyl-CoA reductase (NAD+): NCGM2_4062. Alternatively: Tetradecanoyl-[acp] + NADP+ <=> trans-Tetradec-2-enoyl-[acp] + NADPH + H+ (R04967, EC 1.3.1.10). Catalysed by enoyl-[acyl-carrier protein] reductase I: fabI.
Step 25: Tetradecanoyl-[acp] + Malonyl-[acyl-carrier protein] <=> 3-Oxohexadecanoyl-[acp]. Tetradecanoyl-[acp] + Malonyl-[acyl-carrier protein] <=> 3-Oxohexadecanoyl-[acp] + CO2 + Acyl-carrier protein (R04968, EC 2.3.1.179, 2.3.1.41). Catalysed by 3-oxoacyl-[acyl-carrier-protein] synthase I: NCGM2_0103, fabB; 3-oxoacyl-[acyl-carrier-protein] synthase II: fabF2, fabF1.
Step 26: 3-Oxohexadecanoyl-[acp] <=> (3R)-3-Hydroxypalmitoyl-[acyl-carrier protein]. (3R)-3-Hydroxypalmitoyl-[acyl-carrier protein] + NADP+ <=> 3-Oxohexadecanoyl-[acp] + NADPH + H+ (R04543, EC 1.1.1.100). Catalysed by 3-oxoacyl-[acyl-carrier protein] reductase: fabG, NCGM2_2355.
Step 27: (3R)-3-Hydroxypalmitoyl-[acyl-carrier protein] <=> trans-Hexadec-2-enoyl-[acp]. (3R)-3-Hydroxypalmitoyl-[acyl-carrier protein] <=> trans-Hexadec-2-enoyl-[acp] + H2O (R04544, EC 4.2.1.59). Catalysed by 3-hydroxyacyl-[acyl-carrier protein] dehydratase / trans-2-decenoyl-[acyl-carrier protein] isomerase: fabA; 3-hydroxyacyl-[acyl-carrier-protein] dehydratase: fabZ.
Step 28: trans-Hexadec-2-enoyl-[acp] <=> Hexadecanoyl-[acp]. Hexadecanoyl-[acp] + NAD+ <=> trans-Hexadec-2-enoyl-[acp] + NADH + H+ (R04969, EC 1.3.1.9). Catalysed by enoyl-[acyl-carrier protein] reductase I: fabI; enoyl-[acyl-carrier protein] reductase / trans-2-enoyl-CoA reductase (NAD+): NCGM2_4062. Alternatively: Hexadecanoyl-[acp] + NADP+ <=> trans-Hexadec-2-enoyl-[acp] + NADPH + H+ (R04970, EC 1.3.1.10). Catalysed by enoyl-[acyl-carrier protein] reductase I: fabI.

beta-Oxidation (module M00087, complete in this genome):
Step 1: Palmitoyl-CoA <=> trans-Hexadec-2-enoyl-CoA. Palmitoyl-CoA + FAD <=> trans-Hexadec-2-enoyl-CoA + FADH2 (R01279, EC 1.3.8.7, 1.3.8.8, 1.3.99.-). Catalysed by acyl-CoA dehydrogenase: NCGM2_0521, NCGM2_0539, NCGM2_1657, NCGM2_2422, NCGM2_3206, NCGM2_3558; long-chain-acyl-CoA dehydrogenase: NCGM2_1168, lcaD (NCGM2_2061); acyl-CoA dehydrogenase: fadE (NCGM2_3909).
Step 2: trans-Hexadec-2-enoyl-CoA <=> (S)-3-Hydroxyhexadecanoyl-CoA. (S)-3-Hydroxyhexadecanoyl-CoA <=> trans-Hexadec-2-enoyl-CoA + H2O (R04738, EC 4.2.1.17). Catalysed by enoyl-CoA hydratase: NCGM2_2520, fadB (NCGM2_4721); 3-hydroxyacyl-CoA dehydrogenase / enoyl-CoA hydratase / 3-hydroxybutyryl-CoA epimerase: fadB (NCGM2_2637); 3-hydroxyacyl-CoA dehydrogenase / enoyl-CoA hydratase / 3-hydroxybutyryl-CoA epimerase / enoyl-CoA isomerase: fadB (NCGM2_4129).
Step 3: (S)-3-Hydroxyhexadecanoyl-CoA <=> 3-Oxopalmitoyl-CoA. (S)-3-Hydroxyhexadecanoyl-CoA + NAD+ <=> 3-Oxopalmitoyl-CoA + NADH + H+ (R04737, EC 1.1.1.35). Catalysed by 3-hydroxyacyl-CoA dehydrogenase / enoyl-CoA hydratase / 3-hydroxybutyryl-CoA epimerase: fadB; 3-hydroxyacyl-CoA dehydrogenase / enoyl-CoA hydratase / 3-hydroxybutyryl-CoA epimerase / enoyl-CoA isomerase: fadB.
Step 4: 3-Oxopalmitoyl-CoA <=> Tetradecanoyl-CoA + Acetyl-CoA. Tetradecanoyl-CoA + Acetyl-CoA <=> CoA + 3-Oxopalmitoyl-CoA (R03991, EC 2.3.1.16). Catalysed by acetyl-CoA acyltransferase: phaA (NCGM2_4052), fadA (NCGM2_4128), NCGM2_4592.
Step 5: Tetradecanoyl-CoA <=> trans-Tetradec-2-enoyl-CoA. Tetradecanoyl-CoA + FAD <=> trans-Tetradec-2-enoyl-CoA + FADH2 (R03990, EC 1.3.8.7, 1.3.8.8, 1.3.99.-). Catalysed by acyl-CoA dehydrogenase: NCGM2_0521, NCGM2_0539, NCGM2_1657, NCGM2_2422, NCGM2_3206, NCGM2_3558; long-chain-acyl-CoA dehydrogenase: NCGM2_1168, lcaD; acyl-CoA dehydrogenase: fadE.
Step 6: trans-Tetradec-2-enoyl-CoA <=> (S)-3-Hydroxytetradecanoyl-CoA. (S)-3-Hydroxytetradecanoyl-CoA <=> trans-Tetradec-2-enoyl-CoA + H2O (R04740, EC 4.2.1.17). Catalysed by enoyl-CoA hydratase: NCGM2_2520, fadB; 3-hydroxyacyl-CoA dehydrogenase / enoyl-CoA hydratase / 3-hydroxybutyryl-CoA epimerase: fadB; 3-hydroxyacyl-CoA dehydrogenase / enoyl-CoA hydratase / 3-hydroxybutyryl-CoA epimerase / enoyl-CoA isomerase: fadB.
Step 7: (S)-3-Hydroxytetradecanoyl-CoA <=> 3-Oxotetradecanoyl-CoA. (S)-3-Hydroxytetradecanoyl-CoA + NAD+ <=> 3-Oxotetradecanoyl-CoA + NADH (R04739, EC 1.1.1.35). Catalysed by 3-hydroxyacyl-CoA dehydrogenase / enoyl-CoA hydratase / 3-hydroxybutyryl-CoA epimerase: fadB; 3-hydroxyacyl-CoA dehydrogenase / enoyl-CoA hydratase / 3-hydroxybutyryl-CoA epimerase / enoyl-CoA isomerase: fadB.
Step 8: 3-Oxotetradecanoyl-CoA <=> Lauroyl-CoA + Acetyl-CoA. Lauroyl-CoA + Acetyl-CoA <=> CoA + 3-Oxotetradecanoyl-CoA (R03858, EC 2.3.1.16). Catalysed by acetyl-CoA acyltransferase: phaA, fadA, NCGM2_4592.
Step 9: Lauroyl-CoA <=> 2-trans-Dodecenoyl-CoA. Lauroyl-CoA + FAD <=> 2-trans-Dodecenoyl-CoA + FADH2 (R03857, EC 1.3.8.7, 1.3.8.8, 1.3.99.-). Catalysed by acyl-CoA dehydrogenase: NCGM2_0521, NCGM2_0539, NCGM2_1657, NCGM2_2422, NCGM2_3206, NCGM2_3558; long-chain-acyl-CoA dehydrogenase: NCGM2_1168, lcaD; acyl-CoA dehydrogenase: fadE.
Step 10: 2-trans-Dodecenoyl-CoA <=> (S)-3-Hydroxydodecanoyl-CoA. (S)-3-Hydroxydodecanoyl-CoA <=> 2-trans-Dodecenoyl-CoA + H2O (R04170, EC 4.2.1.17). Catalysed by enoyl-CoA hydratase: NCGM2_2520, fadB; 3-hydroxyacyl-CoA dehydrogenase / enoyl-CoA hydratase / 3-hydroxybutyryl-CoA epimerase: fadB; 3-hydroxyacyl-CoA dehydrogenase / enoyl-CoA hydratase / 3-hydroxybutyryl-CoA epimerase / enoyl-CoA isomerase: fadB.
Step 11: (S)-3-Hydroxydodecanoyl-CoA <=> 3-Oxododecanoyl-CoA. (S)-3-Hydroxydodecanoyl-CoA + NAD+ <=> 3-Oxododecanoyl-CoA + NADH + H+ (R04741, EC 1.1.1.35). Catalysed by 3-hydroxyacyl-CoA dehydrogenase / enoyl-CoA hydratase / 3-hydroxybutyryl-CoA epimerase: fadB; 3-hydroxyacyl-CoA dehydrogenase / enoyl-CoA hydratase / 3-hydroxybutyryl-CoA epimerase / enoyl-CoA isomerase: fadB.
Step 12: 3-Oxododecanoyl-CoA <=> Decanoyl-CoA + Acetyl-CoA. Decanoyl-CoA + Acetyl-CoA <=> CoA + 3-Oxododecanoyl-CoA (R04742, EC 2.3.1.16). Catalysed by acetyl-CoA acyltransferase: phaA, fadA, NCGM2_4592.
Step 13: Decanoyl-CoA <=> trans-Dec-2-enoyl-CoA. Decanoyl-CoA + FAD <=> trans-Dec-2-enoyl-CoA + FADH2 (R04754, EC 1.3.8.7, 1.3.8.8, 1.3.99.-). Catalysed by acyl-CoA dehydrogenase: NCGM2_0521, NCGM2_0539, NCGM2_1657, NCGM2_2422, NCGM2_3206, NCGM2_3558; long-chain-acyl-CoA dehydrogenase: NCGM2_1168, lcaD; acyl-CoA dehydrogenase: fadE.
Step 14: trans-Dec-2-enoyl-CoA <=> (S)-Hydroxydecanoyl-CoA. (S)-Hydroxydecanoyl-CoA <=> trans-Dec-2-enoyl-CoA + H2O (R04744, EC 4.2.1.17). Catalysed by enoyl-CoA hydratase: NCGM2_2520, fadB; 3-hydroxyacyl-CoA dehydrogenase / enoyl-CoA hydratase / 3-hydroxybutyryl-CoA epimerase: fadB; 3-hydroxyacyl-CoA dehydrogenase / enoyl-CoA hydratase / 3-hydroxybutyryl-CoA epimerase / enoyl-CoA isomerase: fadB.
Step 15: (S)-Hydroxydecanoyl-CoA <=> 3-Oxodecanoyl-CoA. Reaction R04743. No gene is listed for this step.
Step 16: 3-Oxodecanoyl-CoA <=> Octanoyl-CoA + Acetyl-CoA. Octanoyl-CoA + Acetyl-CoA <=> CoA + 3-Oxodecanoyl-CoA (R03778, EC 2.3.1.16). Catalysed by acetyl-CoA acyltransferase: phaA, fadA, NCGM2_4592.
Step 17: Octanoyl-CoA <=> trans-Oct-2-enoyl-CoA. Octanoyl-CoA + FAD <=> trans-Oct-2-enoyl-CoA + FADH2 (R03777, EC 1.3.8.7, 1.3.8.8, 1.3.99.-). Catalysed by acyl-CoA dehydrogenase: NCGM2_0521, NCGM2_0539, NCGM2_1657, NCGM2_2422, NCGM2_3206, NCGM2_3558; long-chain-acyl-CoA dehydrogenase: NCGM2_1168, lcaD; acyl-CoA dehydrogenase: fadE.
Step 18: trans-Oct-2-enoyl-CoA <=> (S)-3-Hydroxyoctanoyl-CoA. (S)-3-Hydroxyoctanoyl-CoA <=> trans-Oct-2-enoyl-CoA + H2O (R04746, EC 4.2.1.17). Catalysed by enoyl-CoA hydratase: NCGM2_2520, fadB; 3-hydroxyacyl-CoA dehydrogenase / enoyl-CoA hydratase / 3-hydroxybutyryl-CoA epimerase: fadB; 3-hydroxyacyl-CoA dehydrogenase / enoyl-CoA hydratase / 3-hydroxybutyryl-CoA epimerase / enoyl-CoA isomerase: fadB.
Step 19: (S)-3-Hydroxyoctanoyl-CoA <=> 3-Oxooctanoyl-CoA. (S)-3-Hydroxyoctanoyl-CoA + NAD+ <=> 3-Oxooctanoyl-CoA + NADH + H+ (R04745, EC 1.1.1.35). Catalysed by 3-hydroxyacyl-CoA dehydrogenase / enoyl-CoA hydratase / 3-hydroxybutyryl-CoA epimerase: fadB; 3-hydroxyacyl-CoA dehydrogenase / enoyl-CoA hydratase / 3-hydroxybutyryl-CoA epimerase / enoyl-CoA isomerase: fadB.
Step 20: 3-Oxooctanoyl-CoA <=> Hexanoyl-CoA + Acetyl-CoA. Hexanoyl-CoA + Acetyl-CoA <=> CoA + 3-Oxooctanoyl-CoA (R04747, EC 2.3.1.16). Catalysed by acetyl-CoA acyltransferase: phaA, fadA, NCGM2_4592.
Step 21: Hexanoyl-CoA <=> trans-Hex-2-enoyl-CoA. Hexanoyl-CoA + FAD <=> trans-Hex-2-enoyl-CoA + FADH2 (R04751, EC 1.3.8.1, 1.3.8.7, 1.3.8.8, 1.3.99.-). Catalysed by butyryl-CoA dehydrogenase: acdA (NCGM2_3560); acyl-CoA dehydrogenase: NCGM2_0521, NCGM2_0539, NCGM2_1657, NCGM2_2422, NCGM2_3206, NCGM2_3558; long-chain-acyl-CoA dehydrogenase: NCGM2_1168, lcaD; acyl-CoA dehydrogenase: fadE.
Step 22: trans-Hex-2-enoyl-CoA <=> (S)-Hydroxyhexanoyl-CoA. (S)-Hydroxyhexanoyl-CoA <=> trans-Hex-2-enoyl-CoA + H2O (R04749, EC 4.2.1.17). Catalysed by enoyl-CoA hydratase: NCGM2_2520, fadB; 3-hydroxyacyl-CoA dehydrogenase / enoyl-CoA hydratase / 3-hydroxybutyryl-CoA epimerase: fadB; 3-hydroxyacyl-CoA dehydrogenase / enoyl-CoA hydratase / 3-hydroxybutyryl-CoA epimerase / enoyl-CoA isomerase: fadB.
Step 23: (S)-Hydroxyhexanoyl-CoA <=> 3-Oxohexanoyl-CoA. (S)-Hydroxyhexanoyl-CoA + NAD+ <=> 3-Oxohexanoyl-CoA + NADH + H+ (R04748, EC 1.1.1.35). Catalysed by 3-hydroxyacyl-CoA dehydrogenase / enoyl-CoA hydratase / 3-hydroxybutyryl-CoA epimerase: fadB; 3-hydroxyacyl-CoA dehydrogenase / enoyl-CoA hydratase / 3-hydroxybutyryl-CoA epimerase / enoyl-CoA isomerase: fadB.
Step 24: 3-Oxohexanoyl-CoA <=> Butanoyl-CoA + Acetyl-CoA. Acetyl-CoA + Butanoyl-CoA <=> CoA + 3-Oxohexanoyl-CoA (R01177, EC 2.3.1.16, 2.3.1.9). Catalysed by acetyl-CoA C-acetyltransferase: yfcY (NCGM2_0747), NCGM2_2636, atoB (NCGM2_2975), NCGM2_3561, NCGM2_5119; acetyl-CoA acyltransferase: phaA, fadA, NCGM2_4592.
Step 25: Butanoyl-CoA <=> Crotonoyl-CoA. Butanoyl-CoA + FAD <=> FADH2 + Crotonoyl-CoA (R01175, EC 1.3.8.1, 1.3.8.7, 1.3.99.-). Catalysed by butyryl-CoA dehydrogenase: acdA; acyl-CoA dehydrogenase: NCGM2_0521, NCGM2_0539, NCGM2_1657, NCGM2_2422, NCGM2_3206, NCGM2_3558; acyl-CoA dehydrogenase: fadE.
Step 26: Crotonoyl-CoA <=> (S)-3-Hydroxybutanoyl-CoA. (S)-3-Hydroxybutanoyl-CoA <=> Crotonoyl-CoA + H2O (R03026, EC 4.2.1.17). Catalysed by enoyl-CoA hydratase: NCGM2_2520, fadB; 3-hydroxyacyl-CoA dehydrogenase / enoyl-CoA hydratase / 3-hydroxybutyryl-CoA epimerase: fadB; 3-hydroxyacyl-CoA dehydrogenase / enoyl-CoA hydratase / 3-hydroxybutyryl-CoA epimerase / enoyl-CoA isomerase: fadB.
Step 27: (S)-3-Hydroxybutanoyl-CoA <=> Acetoacetyl-CoA. (S)-3-Hydroxybutanoyl-CoA + NAD+ <=> Acetoacetyl-CoA + NADH + H+ (R01975, EC 1.1.1.35). Catalysed by 3-hydroxyacyl-CoA dehydrogenase / enoyl-CoA hydratase / 3-hydroxybutyryl-CoA epimerase: fadB; 3-hydroxyacyl-CoA dehydrogenase / enoyl-CoA hydratase / 3-hydroxybutyryl-CoA epimerase / enoyl-CoA isomerase: fadB.
Step 28: Acetoacetyl-CoA <=> Acetyl-CoA. 2 Acetyl-CoA <=> CoA + Acetoacetyl-CoA (R00238, EC 2.3.1.16, 2.3.1.9). Catalysed by acetyl-CoA C-acetyltransferase: yfcY, NCGM2_2636, atoB, NCGM2_3561, NCGM2_5119; acetyl-CoA acyltransferase: phaA, fadA, NCGM2_4592.

Citrate cycle (TCA cycle, Krebs cycle) (module M00009, complete in this genome):
Step 1: Acetyl-CoA + Oxaloacetate <=> Citrate. Citrate + CoA <=> Acetyl-CoA + H2O + Oxaloacetate (R00351, EC 2.3.3.1, 2.3.3.5). Catalysed by citrate synthase: gltA (NCGM2_2471); 2-methylcitrate synthase: prpC (NCGM2_1524).
Step 2: Citrate <=> Isocitrate. Citrate <=> cis-Aconitate + H2O (R01325, EC 4.2.1.3). Catalysed by aconitate hydratase 2 / 2-methylisocitrate dehydratase: acnB (NCGM2_2690); aconitate hydratase A / 2-methylisocitrate dehydratase: acnA (NCGM2_2451). Then: Isocitrate <=> cis-Aconitate + H2O (R01900, EC 4.2.1.3). Catalysed by aconitate hydratase 2 / 2-methylisocitrate dehydratase: acnB; aconitate hydratase A / 2-methylisocitrate dehydratase: acnA. Alternatively: Citrate <=> Isocitrate (R01324, EC 4.2.1.3). Catalysed by aconitate hydratase 2 / 2-methylisocitrate dehydratase: acnB; aconitate hydratase A / 2-methylisocitrate dehydratase: acnA.
Step 3: Isocitrate <=> 2-Oxoglutarate. Isocitrate + NADP+ <=> Oxalosuccinate + NADPH + H+ (R01899, EC 1.1.1.42). Catalysed by isocitrate dehydrogenase: icd (NCGM2_3639), idh (NCGM2_3640). Then: Oxalosuccinate <=> 2-Oxoglutarate + CO2 (R00268, EC 1.1.1.42). Catalysed by isocitrate dehydrogenase: icd, idh. Alternatively: Isocitrate + NADP+ <=> 2-Oxoglutarate + CO2 + NADPH + H+ (R00267, EC 1.1.1.42). Catalysed by isocitrate dehydrogenase: icd, idh.
Step 4: 2-Oxoglutarate + Enzyme N6-(lipoyl)lysine => [Dihydrolipoyllysine-residue succinyltransferase] S-succinyldihydrolipoyllysine. 2-Oxoglutarate + Thiamin diphosphate <=> 3-Carboxy-1-hydroxypropyl-ThPP + CO2 (R00621, EC 1.2.4.2). Catalysed by 2-oxoglutarate dehydrogenase E1 component: kgd (NCGM2_2476). Then: 3-Carboxy-1-hydroxypropyl-ThPP + Enzyme N6-(lipoyl)lysine <=> [Dihydrolipoyllysine-residue succinyltransferase] S-succinyldihydrolipoyllysine + Thiamin diphosphate (R03316, EC 1.2.4.2). Catalysed by 2-oxoglutarate dehydrogenase E1 component: kgd. Alternatively: 2-Oxoglutarate + Enzyme N6-(lipoyl)lysine <=> [Dihydrolipoyllysine-residue succinyltransferase] S-succinyldihydrolipoyllysine + CO2 (R01700, EC 1.2.4.2). Catalysed by 2-oxoglutarate dehydrogenase E1 component: kgd.
Step 5: [Dihydrolipoyllysine-residue succinyltransferase] S-succinyldihydrolipoyllysine => Succinyl-CoA + Enzyme N6-(dihydrolipoyl)lysine. Succinyl-CoA + Enzyme N6-(dihydrolipoyl)lysine <=> CoA + [Dihydrolipoyllysine-residue succinyltransferase] S-succinyldihydrolipoyllysine (R02570, EC 2.3.1.61). Catalysed by 2-oxoglutarate dehydrogenase E2 component (dihydrolipoamide succinyltransferase): sucB (NCGM2_2477).
Step 6: Enzyme N6-(dihydrolipoyl)lysine <=> Enzyme N6-(lipoyl)lysine. Enzyme N6-(dihydrolipoyl)lysine + NAD+ <=> Enzyme N6-(lipoyl)lysine + NADH + H+ (R07618, EC 1.8.1.4). Catalysed by dihydrolipoyl dehydrogenase: lpd3 (NCGM2_0700), lpdG (NCGM2_2478), lpdV (NCGM2_3259).
Step 7: Succinyl-CoA <=> Succinate. ATP + Succinate + CoA <=> ADP + Orthophosphate + Succinyl-CoA (R00405, EC 6.2.1.5). Catalysed by succinyl-CoA synthetase alpha subunit: sucD (NCGM2_2480); succinyl-CoA synthetase beta subunit: sucC (NCGM2_2479). Alternatively: Succinyl-CoA + Acetate <=> Acetyl-CoA + Succinate (R10343, EC 2.8.3.18). Catalysed by succinyl-CoA:acetate CoA-transferase: psecoA (NCGM2_6222).
Step 8: Succinate <=> Fumarate. Quinone + Succinate <=> Hydroquinone + Fumarate (R02164, EC 1.3.5.1). Catalysed by succinate dehydrogenase flavoprotein subunit: sdhA (NCGM2_2474); succinate dehydrogenase iron-sulfur subunit: sdhB (NCGM2_2475); succinate dehydrogenase cytochrome b subunit: sdhC (NCGM2_2472); succinate dehydrogenase membrane anchor subunit: sdhD (NCGM2_2473).
Step 9: Fumarate <=> (S)-Malate. (S)-Malate <=> Fumarate + H2O (R01082, EC 4.2.1.2). Catalysed by fumarate hydratase, class I: fumA (NCGM2_1271); fumarate hydratase, class II: fumC (NCGM2_1132), fumC2 (NCGM2_1628).
Step 10: (S)-Malate <=> Oxaloacetate. (S)-Malate + Quinone <=> Oxaloacetate + Hydroquinone (R00361, EC 1.1.5.4). Catalysed by malate dehydrogenase (quinone): mqoB (NCGM2_0947), mqoA (NCGM2_4590).

Tetrahydrofolate biosynthesis, GTP => THF (module M00126, complete in this genome):
Step 1: GTP <=> Formamidopyrimidine nucleoside triphosphate. GTP + H2O <=> Formamidopyrimidine nucleoside triphosphate (R00428, EC 3.5.4.16). Catalysed by GTP cyclohydrolase IA: folE (NCGM2_2572), folE1 (NCGM2_4575); GTP cyclohydrolase IB: NCGM2_6321.
Step 2: Formamidopyrimidine nucleoside triphosphate <=> 2,5-Diaminopyrimidine nucleoside triphosphate. Formamidopyrimidine nucleoside triphosphate + H2O <=> 2,5-Diaminopyrimidine nucleoside triphosphate + Formate (R05046, EC 3.5.4.16). Catalysed by GTP cyclohydrolase IA: folE, folE1; GTP cyclohydrolase IB: NCGM2_6321.
Step 3: 2,5-Diaminopyrimidine nucleoside triphosphate <=> 2,5-Diamino-6-(5'-triphosphoryl-3',4'-trihydroxy-2'-oxopentyl)-amino-4-oxopyrimidine (R05048, EC 3.5.4.16). Catalysed by GTP cyclohydrolase IA: folE, folE1; GTP cyclohydrolase IB: NCGM2_6321.
Step 4: 2,5-Diamino-6-(5'-triphosphoryl-3',4'-trihydroxy-2'-oxopentyl)-amino-4-oxopyrimidine <=> 7,8-Dihydroneopterin 3'-triphosphate. 7,8-Dihydroneopterin 3'-triphosphate + H2O <=> 2,5-Diamino-6-(5'-triphosphoryl-3',4'-trihydroxy-2'-oxopentyl)-amino-4-oxopyrimidine (R04639, EC 3.5.4.16). Catalysed by GTP cyclohydrolase IA: folE, folE1; GTP cyclohydrolase IB: NCGM2_6321.
Step 5: 7,8-Dihydroneopterin 3'-triphosphate <=> Dihydroneopterin phosphate. Reaction R04638. No gene is listed for this step.
Step 6: Dihydroneopterin phosphate <=> 7,8-Dihydroneopterin. Reaction R04621. No gene is listed for this step.
  Alternative to steps 5-6: 7,8-Dihydroneopterin 3'-triphosphate <=> 7,8-Dihydroneopterin. 7,8-Dihydroneopterin 3'-triphosphate + 3 H2O <=> 7,8-Dihydroneopterin + 3 Orthophosphate (R04620, EC 3.1.3.1). Catalysed by alkaline phosphatase: phoA (NCGM2_4423); alkaline phosphatase D: NCGM2_5100.
Step 7: 7,8-Dihydroneopterin <=> 6-(Hydroxymethyl)-7,8-dihydropterin. 7,8-Dihydroneopterin <=> Glycolaldehyde + 6-(Hydroxymethyl)-7,8-dihydropterin (R03504, EC 4.1.2.25). Catalysed by 7,8-dihydroneopterin aldolase/epimerase/oxygenase: folB (NCGM2_5605).
Step 8: 6-(Hydroxymethyl)-7,8-dihydropterin <=> 6-Hydroxymethyl-7,8-dihydropterin diphosphate. ATP + 6-(Hydroxymethyl)-7,8-dihydropterin <=> AMP + 6-Hydroxymethyl-7,8-dihydropterin diphosphate (R03503, EC 2.7.6.3). Catalysed by 2-amino-4-hydroxy-6-hydroxymethyldihydropteridine diphosphokinase: folK (NCGM2_0811), folk (NCGM2_5604).
Step 9: From the product of step 7: 6-(Hydroxymethyl)-7,8-dihydropterin <=> Dihydropteroate. 6-(Hydroxymethyl)-7,8-dihydropterin + 4-Aminobenzoate <=> Dihydropteroate + H2O (R03066, EC 2.5.1.15). Catalysed by dihydropteroate synthase: folP (NCGM2_0786); dihydropteroate synthase type 1: sul1 (NCGM2_1761).
